AGORA 1.03 Coprococcus catus GD/7: Pentose and glucuronate interconversions
Organism: Coprococcus catus GD/7
6 reactions and 7 genes.

1. L-arabinose isomerase, EC 5.3.1.4, 5.3.1.5
   L-arabinose <-> L-Ribulose  (cytosol)
   Genes: g.3102.peg.1027

2. D ribose aldose ketose isomerase
   D-ribose <-> D-ribulose  (cytosol)
   Genes: g.3102.peg.1974

3. L-ribulose-5-phosphate 3-epimerase
   L-Ribulose 5-phosphate <-> L-Xylulose 5-phosphate  (cytosol)
   Genes: 717962.3.peg.2396

4. L-ribulose-phosphate 4-epimerase, EC 5.1.3.4
   L-Ribulose 5-phosphate <-> D-xylulose 5-phosphate(2-)  (cytosol)
   Genes: g.3102.peg.1832

5. UDPglucoseNAD+ oxidoreductase
   H2O + 2 NAD+ + UDPglucose <-> 3 H+ + 2 NADH + UDP-D-glucuronate  (cytosol)
   Genes: g.3102.peg.1378

6. xylose isomerase, EC 5.3.1.5
   aldehydo-D-xylose <-> D-xylulose  (cytosol)
   Genes: g.3102.peg.111 or g.3102.peg.872